Cardiolipin Biosynthesis CL(i-13:0/i-12:0/i-13:0/i-24:0) (SMP0057027, PW057948)

Organism: Homo sapiens
Category: Disease

Summary:
Cardiolipin (CL) is an important component of the inner mitochondrial membrane where it constitutes about 20% of the total lipid composition. It is essential for the optimal function of numerous enzymes that are involved in mitochondrial energy metabolism. (Wikipedia) Cardiolipin biosynthesis occurs mainly in the mitochondria, but there also exists an alternative synthesis route for CDP-diacylglycerol that takes place in the endoplasmic reticulum. This second route may supplement this pathway. All membrane-localized enzymes are coloured dark green in the image. First, dihydroxyacetone phosphate (or glycerone phosphate) from glycolysis is used by the cytosolic enzyme glycerol-3-phosphate dehydrogenase [NAD(+)] to synthesize sn-glycerol 3-phosphate. Second, the mitochondrial outer membrane enzyme glycerol-3-phosphate acyltransferase esterifies an acyl-group to the sn-1 position of sn-glycerol 3-phosphate to form 1-acyl-sn-glycerol 3-phosphate (lysophosphatidic acid or LPA). Third, the enzyme 1-acyl-sn-glycerol-3-phosphate acyltransferase converts LPA into phosphatidic acid (PA or 1,2-diacyl-sn-glycerol 3-phosphate) by esterifying an acyl-group to the sn-2 position of the glycerol backbone. PA is then transferred to the inner mitochondrial membrane to continue cardiolipin synthesis. Fourth, magnesium-dependent phosphatidate cytidylyltransferase catalyzes the conversion of PA into CDP-diacylglycerol. Fifth, CDP-diacylglycerol--glycerol-3-phosphate 3-phosphatidyltransferase synthesizes phosphatidylglycerophosphate (PGP). Sixth, phosphatidylglycerophosphatase and protein-tyrosine phosphatase dephosphorylates PGP to form phosphatidylglycerol (PG). Last, cardiolipin synthase catalyzes the synthesis of cardiolipin by transferring a phosphatidyl group from a second CDP-diacylglycerol to PG. It requires a divalent metal cation cofactor. Newly synthesized cardiolipins undergo remodeling, a process carried out by the enzyme tafazzin. A mutated tafazzin gene disrupts this post-synthetic remodeling and causes Barth syndrome (BTHS), an X-linked human disease (PMID: 16973164). BTHS patients seem to lack acyl specificity and consequently, many potential cardiolipin species can exist (PMID: 16226238).

Reactions and transport:
1. NADH + Dihydroxyacetone phosphate + Hydrogen Ion => NAD + Glycerol 3-phosphate; enzyme: Glycerol-3-phosphate dehydrogenase [NAD(+)], cytoplasmic (GPD1)
2. Isotridecanoyl-CoA + Glycerol 3-phosphate => Coenzyme A + LPA(i-13:0/0:0); enzyme: Glycerol-3-phosphate acyltransferase 1, mitochondrial (GPAM)
3. LPA(i-13:0/0:0) + Isododecanoyl-CoA => Coenzyme A + PA(i-13:0/i-12:0); enzyme: 1-acyl-sn-glycerol-3-phosphate acyltransferase epsilon (AGPAT5)
4. Cytidine triphosphate + PA(i-13:0/i-12:0) => CDP-DG(i-13:0/i-12:0) + Pyrophosphate; enzyme: Phosphatidate cytidylyltransferase 2 (CDS2); EC 2.7.7.41
5. CDP-DG(i-13:0/i-12:0) + Glycerol 3-phosphate => Cytidine monophosphate + PGP(i-13:0/i-12:0); enzyme: CDP-diacylglycerol--glycerol-3-phosphate 3-phosphatidyltransferase, mitochondrial (PGS1); EC 2.7.8.5
6. Water + PGP(i-13:0/i-12:0) => PG(i-13:0/i-12:0) + Phosphate; enzyme: Phosphatidylglycerophosphatase and protein-tyrosine phosphatase 1 (PTPMT1)
7. CDP-DG(i-13:0/i-24:0) + PG(i-13:0/i-12:0) => Cytidine monophosphate + CL(i-13:0/i-12:0/i-13:0/i-24:0); enzyme: Cardiolipin synthase (CRLS1)

Linked pathways:
Glycolysis via Dihydroxyacetone phosphate

Proteins:
Phosphatidate cytidylyltransferase 2 (CDS2, O95674); Cardiolipin synthase (CRLS1, Q9UJA2); CDP-diacylglycerol--glycerol-3-phosphate 3-phosphatidyltransferase, mitochondrial (PGS1, Q32NB8); Glycerol-3-phosphate acyltransferase 1, mitochondrial (GPAM, Q9HCL2); Glycerol-3-phosphate dehydrogenase [NAD(+)], cytoplasmic (GPD1, P21695); Phosphatidylglycerophosphatase and protein-tyrosine phosphatase 1 (PTPMT1, Q8WUK0); 1-acyl-sn-glycerol-3-phosphate acyltransferase epsilon (AGPAT5, Q9NUQ2)

Metabolites:
CDP-DG(i-13:0/i-12:0); CDP-DG(i-13:0/i-24:0); CL(i-13:0/i-12:0/i-13:0/i-24:0); Coenzyme A; Cytidine monophosphate; Cytidine triphosphate; Dihydroxyacetone phosphate; Glycerol 3-phosphate; Hydrogen Ion; Isododecanoyl-CoA; Isotridecanoyl-CoA; LPA(i-13:0/0:0); NAD; NADH; PA(i-13:0/i-12:0); PG(i-13:0/i-12:0); PGP(i-13:0/i-12:0); Phosphate; Pyrophosphate; Water

References:
PMID 16678169, PMID 21173190, PMID 22409430, PMID 18238778, PMID 16460752, PMID 24549054, PMID 7772607, PMID 14702039, PMID 17974005